# Cardiolipin Biosynthesis CL(8:0/16:0/16:0/i-21:0) (SMP0684130)

Organism: Rattus norvegicus
Category: Metabolite Pathway / Metabolic
Propagated by homology from SMP0234391

## Description
Cardiolipin (CL) is an important component of the inner mitochondrial membrane where it constitutes about 20% of the total lipid composition. It is essential for the optimal function of numerous enzymes that are involved in mitochondrial energy metabolism (Wikipedia). Cardiolipin biosynthesis occurs mainly in the mitochondria, but there also exists an alternative synthesis route for CDP-diacylglycerol that takes place in the endoplasmic reticulum. This second route may supplement this pathway. All membrane-localized enzymes are coloured dark green in the image. First, dihydroxyacetone phosphate (or glycerone phosphate) from glycolysis is used by the cytosolic enzyme glycerol-3-phosphate dehydrogenase [NAD(+)] to synthesize sn-glycerol 3-phosphate. Second, the mitochondrial outer membrane enzyme glycerol-3-phosphate acyltransferase esterifies an acyl-group to the sn-1 position of sn-glycerol 3-phosphate to form 1-acyl-sn-glycerol 3-phosphate (lysophosphatidic acid or LPA). Third, the enzyme 1-acyl-sn-glycerol-3-phosphate acyltransferase converts LPA into phosphatidic acid (PA or 1,2-diacyl-sn-glycerol 3-phosphate) by esterifying an acyl-group to the sn-2 position of the glycerol backbone. PA is then transferred to the inner mitochondrial membrane to continue cardiolipin synthesis. Fourth, magnesium-dependent phosphatidate cytidylyltransferase catalyzes the conversion of PA into CDP-diacylglycerol. Fifth, CDP-diacylglycerol--glycerol-3-phosphate 3-phosphatidyltransferase synthesizes phosphatidylglycerophosphate (PGP). Sixth, phosphatidylglycerophosphatase and protein-tyrosine phosphatase dephosphorylates PGP to form phosphatidylglycerol (PG). Last, cardiolipin synthase catalyzes the synthesis of cardiolipin by transferring a phosphatidyl group from a second CDP-diacylglycerol to PG. It requires a divalent metal cation cofactor.

## References
PMID 15057822, PMID 22673903, PMID 15489334, PMID 15632090